One subsystem of AGORA2 Escherichia coli P0304816 14, a genome-scale metabolic model of Escherichia coli P0304816 14, version 2.01: 1145 reactions (part 5 of 6).

reaction | equation | compartment | EC | gene rule | PMID
manganese transport in via proton symport, periplasmatic | H+ [periplasm] + Mn2+ [periplasm] -> H+ [cytosol] + Mn2+ [cytosol] | several | - | - | -
D-Mannitol diffusion extracellular to periplasm | D-Mannitol [extracellular space] <-> D-Mannitol [periplasm] | several | - | - | -
mannitol transport via PEP:Pyr PTS, periplasmatic | D-Mannitol [periplasm] + Phosphoenolpyruvate [cytosol] -> D-Mannitol 1-phosphate [cytosol] + Pyruvate [cytosol] | several | - | - | -
3-(n-Morpholino)Propanesulfonic Acid diffusion extracellular to periplasm | 3-(n-Morpholino)Propanesulfonic Acid [extracellular space] <-> 3-(n-Morpholino)Propanesulfonic Acid [periplasm] | several | - | - | -
MOPS transport via ABC system, periplasmatic | ATP [cytosol] + H2O [cytosol] + 3-(n-Morpholino)Propanesulfonic Acid [periplasm] -> ADP [cytosol] + H+ [cytosol] + 3-(n-Morpholino)Propanesulfonic Acid [cytosol] + phosphate [cytosol] | several | - | - | -
Menaquinone 7 secretion, periplasmatic | Menaquinone 7 [cytosol] -> Menaquinone 7 [periplasm] | several | - | - | -
Menaquinone 7 diffusion extracellular to periplasm | Menaquinone 7 [extracellular space] <-> Menaquinone 7 [periplasm] | several | - | - | -
Morphine 3-Glucuronide diffusion extracellular to periplasm | Morphine 3-Glucuronide [extracellular space] <-> Morphine 3-Glucuronide [periplasm] | several | - | - | -
Glucuronate transport in via proton symport Morphine 3-Glucuronide, periplasmatic | H+ [periplasm] + Morphine 3-Glucuronide [periplasm] -> H+ [cytosol] + Morphine 3-Glucuronide [cytosol] | several | - | - | -
Morphine 6-Glucuronide diffusion extracellular to periplasm | Morphine 6-Glucuronide [extracellular space] <-> Morphine 6-Glucuronide [periplasm] | several | - | - | -
Glucuronate transport in via proton symport Morphine 6-Glucuronide, periplasmatic | H+ [periplasm] + Morphine 6-Glucuronide [periplasm] -> H+ [cytosol] + Morphine 6-Glucuronide [cytosol] | several | - | - | -
beta-glucuronidase reaction product export Morphine, periplasmatic | Morphine [cytosol] -> Morphine [periplasm] | several | - | - | -
Morphine diffusion extracellular to periplasm | Morphine [extracellular space] <-> Morphine [periplasm] | several | - | - | -
methanesulfonate diffusion extracellular to periplasm | methanesulfonate [extracellular space] <-> methanesulfonate [periplasm] | several | - | - | -
methanesulfonate transport via ABC system (periplasm), periplasmatic | ATP [cytosol] + H2O [cytosol] + methanesulfonate [periplasm] -> ADP [cytosol] + H+ [cytosol] + methanesulfonate [cytosol] + phosphate [cytosol] | several | - | - | -
Transport of Thf, Extracellular , periplasmatic | 5-Methyltetrahydrofolate [cytosol] -> 5-Methyltetrahydrofolate [periplasm] | several | - | - | -
Metronidazole Beta-D-Glucuronide diffusion extracellular to periplasm | Metronidazole Beta-D-Glucuronide [extracellular space] <-> Metronidazole Beta-D-Glucuronide [periplasm] | several | - | - | -
Glucuronate transport in via proton symport Metronidazole Beta-D-Glucuronide, periplasmatic | H+ [periplasm] + Metronidazole Beta-D-Glucuronide [periplasm] -> H+ [cytosol] + Metronidazole Beta-D-Glucuronide [cytosol] | several | - | - | -
beta-glucuronidase reaction product export Metronidazole, periplasmatic | Metronidazole [cytosol] -> Metronidazole [periplasm] | several | - | - | -
Metronidazole diffusion extracellular to periplasm | Metronidazole [extracellular space] <-> Metronidazole [periplasm] | several | - | - | -
Sodium diffusion extracellular to periplasm | Sodium [extracellular space] <-> Sodium [periplasm] | several | - | - | -
Nicotinic acid transport by proton symport reversible, periplasmatic | H+ [cytosol] + Nicotinate [cytosol] <-> H+ [periplasm] + Nicotinate [periplasm] | several | - | - | -
Nicotinate diffusion extracellular to periplasm | Nicotinate [extracellular space] <-> Nicotinate [periplasm] | several | - | - | -
Sodium Proton Antiporter (H:Na Is 1:1), periplasmatic | H+ [periplasm] + Sodium [cytosol] <-> H+ [cytosol] + Sodium [periplasm] | several | - | - | -
Nicotinamide transport by proton symport reversible, periplasmatic | H+ [cytosol] + Nicotinamide [cytosol] <-> H+ [periplasm] + Nicotinamide [periplasm] | several | - | - | -
Nicotinamide diffusion extracellular to periplasm | Nicotinamide [extracellular space] <-> Nicotinamide [periplasm] | several | - | - | -
Nitrosochloramphenicol diffusion extracellular to periplasm | Nitrosochloramphenicol [extracellular space] <-> Nitrosochloramphenicol [periplasm] | several | - | - | -
Transport of Ammonium ion, periplasmatic | Ammonium [periplasm] <-> Ammonium [cytosol] | several | - | - | -
Ammonium diffusion extracellular to periplasm | Ammonium [extracellular space] <-> Ammonium [periplasm] | several | - | - | -
NMN diffusion extracellular to periplasm | NMN [extracellular space] <-> NMN [periplasm] | several | - | - | -
NMN permease, periplasmatic | NMN [periplasm] -> NMN [cytosol] | several | - | - | -
Nitrite diffusion extracellular to periplasm | Nitrite [extracellular space] <-> Nitrite [periplasm] | several | - | - | -
nitrite transport in via proton symport, irreversible, periplasmatic | H+ [periplasm] + Nitrite [periplasm] -> H+ [cytosol] + Nitrite [cytosol] | several | - | - | -
nitrate transport in via nitrite antiport, periplasmatic | Nitrite [cytosol] + Nitrate [periplasm] -> Nitrite [periplasm] + Nitrate [cytosol] | several | - | - | -
Nitrate diffusion extracellular to periplasm | Nitrate [extracellular space] <-> Nitrate [periplasm] | several | - | - | -
nitrate transport via ABC system, periplasmatic | ATP [cytosol] + H2O [cytosol] + Nitrate [periplasm] -> ADP [cytosol] + H+ [cytosol] + Nitrate [cytosol] + phosphate [cytosol] | several | 3.6.3.26 | - | -
Nisoldipine (M5) Glucuronide diffusion extracellular to periplasm | Nisoldipine (M5) Glucuronide [extracellular space] <-> Nisoldipine (M5) Glucuronide [periplasm] | several | - | - | -
Glucuronate transport in via proton symport Nisoldipine (M5) Glucuronide, periplasmatic | H+ [periplasm] + Nisoldipine (M5) Glucuronide [periplasm] -> H+ [cytosol] + Nisoldipine (M5) Glucuronide [cytosol] | several | - | - | -
beta-glucuronidase reaction product export Nisoldipine (M5), periplasmatic | Nisoldipine (M5) [cytosol] -> Nisoldipine (M5) [periplasm] | several | - | - | -
Nisoldipine (M5) diffusion extracellular to periplasm | Nisoldipine (M5) [extracellular space] <-> Nisoldipine (M5) [periplasm] | several | - | - | -
Norverapamil Glucuronide diffusion extracellular to periplasm | Norverapamil Glucuronide [extracellular space] <-> Norverapamil Glucuronide [periplasm] | several | - | - | -
Glucuronate transport in via proton symport Norverapamil Glucuronide, periplasmatic | H+ [periplasm] + Norverapamil Glucuronide [periplasm] -> H+ [cytosol] + Norverapamil Glucuronide [cytosol] | several | - | - | -
Norverapamil diffusion extracellular to periplasm | Norverapamil [extracellular space] <-> Norverapamil [periplasm] | several | - | - | -
Nitrazepam, Benzalin, Neozepam diffusion extracellular to periplasm | Nitrazepam, Benzalin, Neozepam [extracellular space] <-> Nitrazepam, Benzalin, Neozepam [periplasm] | several | - | - | -
N-Hydroxylated Phenacetin Glucuronide diffusion extracellular to periplasm | N-Hydroxylated Phenacetin Glucuronide [extracellular space] <-> N-Hydroxylated Phenacetin Glucuronide [periplasm] | several | - | - | -
Glucuronate transport in via proton symport N-Hydroxylated Phenacetin Glucuronide, periplasmatic | N-Hydroxylated Phenacetin Glucuronide [periplasm] + H+ [periplasm] -> N-Hydroxylated Phenacetin Glucuronide [cytosol] + H+ [cytosol] | several | - | - | -
beta-glucuronidase reaction product export N-Hydroxylated Phenacetin, periplasmatic | N-Hydroxylated Phenacetin [cytosol] -> N-Hydroxylated Phenacetin [periplasm] | several | - | - | -
N-Hydroxylated Phenacetin diffusion extracellular to periplasm | N-Hydroxylated Phenacetin [extracellular space] <-> N-Hydroxylated Phenacetin [periplasm] | several | - | - | -
O2 transport in via diffusion, periplasmatic | O2 [periplasm] -> O2 [cytosol] | several | - | - | -
O2 diffusion extracellular to periplasm | O2 [extracellular space] <-> O2 [periplasm] | several | - | - | -
octadecanoate (n-C18:0) diffusion extracellular to periplasm | octadecanoate (n-C18:0) [extracellular space] <-> octadecanoate (n-C18:0) [periplasm] | several | - | - | -
Octadecanoate transport via proton symport, periplasmatic | H+ [periplasm] + octadecanoate (n-C18:0) [periplasm] -> H+ [cytosol] + octadecanoate (n-C18:0) [cytosol] | several | - | - | -
O-Desmethylepigalantamine Glucuronide diffusion extracellular to periplasm | O-Desmethylepigalantamine Glucuronide [extracellular space] <-> O-Desmethylepigalantamine Glucuronide [periplasm] | several | - | - | -
Glucuronate transport in via proton symport O-Desmethylepigalantamine Glucuronide, periplasmatic | H+ [periplasm] + O-Desmethylepigalantamine Glucuronide [periplasm] -> H+ [cytosol] + O-Desmethylepigalantamine Glucuronide [cytosol] | several | - | - | -
beta-glucuronidase reaction product export O-Desmethylepigalantamine, periplasmatic | O-Desmethylepigalantamine [cytosol] -> O-Desmethylepigalantamine [periplasm] | several | - | - | -
O-Desmethylepigalantamine diffusion extracellular to periplasm | O-Desmethylepigalantamine [extracellular space] <-> O-Desmethylepigalantamine [periplasm] | several | - | - | -
O-Desmethylgalantamine Glucuronide diffusion extracellular to periplasm | O-Desmethylgalantamine Glucuronide [extracellular space] <-> O-Desmethylgalantamine Glucuronide [periplasm] | several | - | - | -
Glucuronate transport in via proton symport O-Desmethylgalantamine Glucuronide, periplasmatic | H+ [periplasm] + O-Desmethylgalantamine Glucuronide [periplasm] -> H+ [cytosol] + O-Desmethylgalantamine Glucuronide [cytosol] | several | - | - | -
beta-glucuronidase reaction product export O-Desmethylgalantamine, periplasmatic | O-Desmethylgalantamine [cytosol] -> O-Desmethylgalantamine [periplasm] | several | - | - | -
O-Desmethylgalantamine diffusion extracellular to periplasm | O-Desmethylgalantamine [extracellular space] <-> O-Desmethylgalantamine [periplasm] | several | - | - | -
Etravarine Monohydroxylated Glucuronide (M7) diffusion extracellular to periplasm | Etravarine Monohydroxylated Glucuronide (M7) [extracellular space] <-> Etravarine Monohydroxylated Glucuronide (M7) [periplasm] | several | - | - | -
Glucuronate transport in via proton symport Etravarine Monohydroxylated Glucuronide (M7), periplasmatic | H+ [periplasm] + Etravarine Monohydroxylated Glucuronide (M7) [periplasm] -> H+ [cytosol] + Etravarine Monohydroxylated Glucuronide (M7) [cytosol] | several | - | - | -
beta-glucuronidase reaction product export Etravarine Monohydroxylated (M1  M2  M3), periplasmatic | Etravarine Monohydroxylated (M1, M2, M3) [cytosol] -> Etravarine Monohydroxylated (M1, M2, M3) [periplasm] | several | - | - | -
Etravarine Monohydroxylated (M1, M2, M3) diffusion extracellular to periplasm | Etravarine Monohydroxylated (M1, M2, M3) [extracellular space] <-> Etravarine Monohydroxylated (M1, M2, M3) [periplasm] | several | - | - | -
Phenobarbital O-Glucuronide diffusion extracellular to periplasm | Phenobarbital O-Glucuronide [extracellular space] <-> Phenobarbital O-Glucuronide [periplasm] | several | - | - | -
Glucuronate transport in via proton symport Phenobarbital O-Glucuronide, periplasmatic | H+ [periplasm] + Phenobarbital O-Glucuronide [periplasm] -> H+ [cytosol] + Phenobarbital O-Glucuronide [cytosol] | several | - | - | -
beta-glucuronidase reaction product export P-Hydroxyphenobarbital, periplasmatic | P-Hydroxyphenobarbital [cytosol] -> P-Hydroxyphenobarbital [periplasm] | several | - | - | -
P-Hydroxyphenobarbital diffusion extracellular to periplasm | P-Hydroxyphenobarbital [extracellular space] <-> P-Hydroxyphenobarbital [periplasm] | several | - | - | -
phenylacetate diffusion extracellular to periplasm | phenylacetate [extracellular space] <-> phenylacetate [periplasm] | several | - | - | -
phenylacetate transport in via proton symporter, periplasmatic | H+ [periplasm] + phenylacetate [periplasm] <-> H+ [cytosol] + phenylacetate [cytosol] | several | - | - | -
Lead diffusion extracellular to periplasm | Lead [extracellular space] <-> Lead [periplasm] | several | - | - | -
Lead (Pb+2) ABC transporter, periplasmatic | ATP [cytosol] + H2O [cytosol] + Lead [cytosol] -> ADP [cytosol] + H+ [cytosol] + Lead [periplasm] + phosphate [cytosol] | several | - | - | -
p-Cresol diffusion extracellular to periplasm | p-Cresol [extracellular space] <-> p-Cresol [periplasm] | several | - | - | -
p-cresol transport via proton symport, periplasmatic | H+ [periplasm] + p-Cresol [periplasm] <-> H+ [cytosol] + p-Cresol [cytosol] | several | - | - | -
Protoheme diffusion extracellular to periplasm | Protoheme [extracellular space] <-> Protoheme [periplasm] | several | - | - | -
Heme transport via ABC system, periplasmatic | ATP [cytosol] + H2O [cytosol] + Protoheme [periplasm] -> ADP [cytosol] + H+ [cytosol] + Protoheme [cytosol] + phosphate [cytosol] | several | - | - | -
L-phenylalanine diffusion extracellular to periplasm | L-phenylalanine [extracellular space] <-> L-phenylalanine [periplasm] | several | - | - | -
L-phenylalanine transport via proton symport, periplasmatic | H+ [periplasm] + L-phenylalanine [periplasm] -> H+ [cytosol] + L-phenylalanine [cytosol] | several | - | - | -
Transport of L-Phenylalanine  via Diffusion, periplasmatic | L-phenylalanine [periplasm] <-> L-phenylalanine [cytosol] | several | - | - | -
3-(3-Hydroxyphenyl)Propionate Glucuronide diffusion extracellular to periplasm | 3-(3-Hydroxyphenyl)Propionate Glucuronide [extracellular space] <-> 3-(3-Hydroxyphenyl)Propionate Glucuronide [periplasm] | several | - | - | -
Glucuronate transport in via proton symport 3-(3-Hydroxyphenyl)Propionate Glucuronide, periplasmatic | H+ [periplasm] + 3-(3-Hydroxyphenyl)Propionate Glucuronide [periplasm] -> H+ [cytosol] + 3-(3-Hydroxyphenyl)Propionate Glucuronide [cytosol] | several | - | - | -
beta-glucuronidase reaction product export 3-(3-hydroxyphenyl)propionate, periplasmatic | p-hydroxyphenylpropionic acid [cytosol] -> p-hydroxyphenylpropionic acid [periplasm] | several | - | - | -
p-hydroxyphenylpropionic acid diffusion extracellular to periplasm | p-hydroxyphenylpropionic acid [extracellular space] <-> p-hydroxyphenylpropionic acid [periplasm] | several | - | - | -
Phenacetin Glucuronide diffusion extracellular to periplasm | Phenacetin Glucuronide [extracellular space] <-> Phenacetin Glucuronide [periplasm] | several | - | - | -
Glucuronate transport in via proton symport Phenacetin Glucuronide, periplasmatic | H+ [periplasm] + Phenacetin Glucuronide [periplasm] -> H+ [cytosol] + Phenacetin Glucuronide [cytosol] | several | - | - | -
Pimelate diffusion extracellular to periplasm | Pimelate [extracellular space] <-> Pimelate [periplasm] | several | - | - | -
pimelate transport via diffusion, reversible, periplasmatic | Pimelate [periplasm] <-> Pimelate [cytosol] | several | - | - | -
phosphate transport via ABC system, periplasmatic | ATP [cytosol] + H2O [cytosol] + phosphate [periplasm] -> ADP [cytosol] + H+ [cytosol] + 2 phosphate [cytosol] | several | - | - | -
PIt6b irreversible, periplasmatic | H+ [periplasm] + phosphate [periplasm] -> H+ [cytosol] + phosphate [cytosol] | several | - | - | -
PIt7ir, periplasmatic | 3 Sodium [periplasm] + phosphate [periplasm] -> 3 Sodium [cytosol] + phosphate [cytosol] | several | - | - | -
hydrogenphosphate diffusion extracellular to periplasm | phosphate [extracellular space] <-> phosphate [periplasm] | several | - | - | -
(R)-Pantothenate diffusion extracellular to periplasm | (R)-Pantothenate [extracellular space] <-> (R)-Pantothenate [periplasm] | several | - | - | -
Pantothenate sodium symporter, periplasmatic | Sodium [periplasm] + (R)-Pantothenate [periplasm] -> Sodium [cytosol] + (R)-Pantothenate [cytosol] | several | - | - | -
Propionate transport via proton symport reversible, periplasmatic | H+ [cytosol] + Propionate [cytosol] <-> H+ [periplasm] + Propionate [periplasm] | several | - | - | -
propionate diffusion extracellular to periplasm | Propionate [extracellular space] <-> Propionate [periplasm] | several | - | - | -
Diphosphate export via proton symport, periplasmatic | H+ [cytosol] + Diphosphate [cytosol] -> H+ [periplasm] + Diphosphate [periplasm] | several | - | - | -
Diphosphate diffusion extracellular to periplasm | Diphosphate [extracellular space] <-> Diphosphate [periplasm] | several | - | - | -
Phenylpropanoate diffusion extracellular to periplasm | Phenylpropanoate [extracellular space] <-> Phenylpropanoate [periplasm] | several | - | - | -
3-phenylpropionate transport via proton symport, reversible, periplasmatic | H+ [periplasm] + Phenylpropanoate [periplasm] <-> H+ [cytosol] + Phenylpropanoate [cytosol] | several | - | - | -
Probenecid Acyl Beta-D-Glucuronide diffusion extracellular to periplasm | Probenecid Acyl Beta-D-Glucuronide [extracellular space] <-> Probenecid Acyl Beta-D-Glucuronide [periplasm] | several | - | - | -
Glucuronate transport in via proton symport Probenecid Acyl Beta-D-Glucuronide, periplasmatic | H+ [periplasm] + Probenecid Acyl Beta-D-Glucuronide [periplasm] -> H+ [cytosol] + Probenecid Acyl Beta-D-Glucuronide [cytosol] | several | - | - | -
beta-glucuronidase reaction product export Probenecid, periplasmatic | Probenecid [cytosol] -> Probenecid [periplasm] | several | - | - | -
Probenecid diffusion extracellular to periplasm | Probenecid [extracellular space] <-> Probenecid [periplasm] | several | - | - | -
Prontosil Glucuronide diffusion extracellular to periplasm | Prontosil Glucuronide [extracellular space] <-> Prontosil Glucuronide [periplasm] | several | - | - | -
Glucuronate transport in via proton symport Prontosil Glucuronide, periplasmatic | H+ [periplasm] + Prontosil Glucuronide [periplasm] -> H+ [cytosol] + Prontosil Glucuronide [cytosol] | several | - | - | -
beta-glucuronidase reaction product export Prontosil, periplasmatic | Prontosil [cytosol] -> Prontosil [periplasm] | several | - | - | -
Prontosil diffusion extracellular to periplasm | Prontosil [extracellular space] <-> Prontosil [periplasm] | several | - | - | -
Propranolol Glucuronide diffusion extracellular to periplasm | Propranolol Glucuronide [extracellular space] <-> Propranolol Glucuronide [periplasm] | several | - | - | -
Glucuronate transport in via proton symport Propranolol Glucuronide, periplasmatic | H+ [periplasm] + Propranolol Glucuronide [periplasm] -> H+ [cytosol] + Propranolol Glucuronide [cytosol] | several | - | - | -
beta-glucuronidase reaction product export Propranolol, periplasmatic | Propranolol [cytosol] -> Propranolol [periplasm] | several | - | - | -
Propranolol diffusion extracellular to periplasm | Propranolol [extracellular space] <-> Propranolol [periplasm] | several | - | - | -
L-proline diffusion extracellular to periplasm | L-proline [extracellular space] <-> L-proline [periplasm] | several | - | - | -
Transport of Proline via Pat4, periplasmatic | L-proline [periplasm] <-> L-proline [cytosol] | several | - | - | -
L-proline transport via ABC system, periplasmatic | ATP [cytosol] + H2O [cytosol] + L-proline [periplasm] -> ADP [cytosol] + H+ [cytosol] + phosphate [cytosol] + L-proline [cytosol] | several | - | - | -
L proline transport in via proton symport, periplasmatic | H+ [periplasm] + L-proline [periplasm] -> H+ [cytosol] + L-proline [cytosol] | several | - | - | -
Na+/Proline-L Symporter, periplasmatic | Sodium [periplasm] + L-proline [periplasm] -> Sodium [cytosol] + L-proline [cytosol] | several | - | - | -
Paroxetine Mii Glucuronide diffusion extracellular to periplasm | Paroxetine Mii Glucuronide [extracellular space] <-> Paroxetine Mii Glucuronide [periplasm] | several | - | - | -
Glucuronate transport in via proton symport Paroxetine Mii Glucuronide, periplasmatic | H+ [periplasm] + Paroxetine Mii Glucuronide [periplasm] -> H+ [cytosol] + Paroxetine Mii Glucuronide [cytosol] | several | - | - | -
beta-glucuronidase reaction product export Paroxetine Mii, periplasmatic | Paroxetine Mii [cytosol] -> Paroxetine Mii [periplasm] | several | - | - | -
Paroxetine Mii diffusion extracellular to periplasm | Paroxetine Mii [extracellular space] <-> Paroxetine Mii [periplasm] | several | - | - | -
Paroxetine Mi Glucuronide diffusion extracellular to periplasm | Paroxetine Mi Glucuronide [extracellular space] <-> Paroxetine Mi Glucuronide [periplasm] | several | - | - | -
Glucuronate transport in via proton symport Paroxetine Mi Glucuronide, periplasmatic | H+ [periplasm] + Paroxetine Mi Glucuronide [periplasm] -> H+ [cytosol] + Paroxetine Mi Glucuronide [cytosol] | several | - | - | -
beta-glucuronidase reaction product export Paroxetine Mi, periplasmatic | Paroxetine Mi [cytosol] -> Paroxetine Mi [periplasm] | several | - | - | -
Paroxetine Mi diffusion extracellular to periplasm | Paroxetine Mi [extracellular space] <-> Paroxetine Mi [periplasm] | several | - | - | -
pitavastatin-glucuronide diffusion extracellular to periplasm | pitavastatin-glucuronide [extracellular space] <-> pitavastatin-glucuronide [periplasm] | several | - | - | -
Glucuronate transport in via proton symport pitavastatin-glucuronide, periplasmatic | H+ [periplasm] + pitavastatin-glucuronide [periplasm] -> H+ [cytosol] + pitavastatin-glucuronide [cytosol] | several | - | - | -
beta-glucuronidase reaction product export pitavastatin, periplasmatic | pitavastatin [cytosol] -> pitavastatin [periplasm] | several | - | - | -
pitavastatin diffusion extracellular to periplasm | pitavastatin [extracellular space] <-> pitavastatin [periplasm] | several | - | - | -
pravastatin glucuronide diffusion extracellular to periplasm | pravastatin glucuronide [extracellular space] <-> pravastatin glucuronide [periplasm] | several | - | - | -
Glucuronate transport in via proton symport pravastatin glucuronide, periplasmatic | H+ [periplasm] + pravastatin glucuronide [periplasm] -> H+ [cytosol] + pravastatin glucuronide [cytosol] | several | - | - | -
beta-glucuronidase reaction product export pravastatin, periplasmatic | pravastatin [cytosol] -> pravastatin [periplasm] | several | - | - | -
pravastatin diffusion extracellular to periplasm | pravastatin [extracellular space] <-> pravastatin [periplasm] | several | - | - | -
Pyridoxamine diffusion extracellular to periplasm | Pyridoxamine [extracellular space] <-> Pyridoxamine [periplasm] | several | - | - | -
Pyridoxamine transport via ECF transporter, periplasmatic | ATP [cytosol] + H2O [cytosol] + Pyridoxamine [periplasm] -> ADP [cytosol] + H+ [cytosol] + phosphate [cytosol] + Pyridoxamine [cytosol] | several | - | - | -
Pyridoxine diffusion extracellular to periplasm | Pyridoxine [extracellular space] <-> Pyridoxine [periplasm] | several | - | - | -
Pyridoxine transport via ECF transporter, periplasmatic | ATP [cytosol] + H2O [cytosol] + Pyridoxine [periplasm] -> ADP [cytosol] + H+ [cytosol] + phosphate [cytosol] + Pyridoxine [cytosol] | several | - | - | -
Pyridoxal diffusion extracellular to periplasm | Pyridoxal [extracellular space] <-> Pyridoxal [periplasm] | several | - | - | -
Pyridoxal transport via ECF transporter, periplasmatic | ATP [cytosol] + H2O [cytosol] + Pyridoxal [periplasm] -> ADP [cytosol] + H+ [cytosol] + phosphate [cytosol] + Pyridoxal [cytosol] | several | - | - | -
Ubiquinone-8 diffusion extracellular to periplasm | Ubiquinone-8 [extracellular space] <-> Ubiquinone-8 [periplasm] | several | - | - | -
Lactam N-Glucuronide Of R406 diffusion extracellular to periplasm | Lactam N-Glucuronide Of R406 [extracellular space] <-> Lactam N-Glucuronide Of R406 [periplasm] | several | - | - | -
Glucuronate transport in via proton symport Lactam N-Glucuronide Of R406, periplasmatic | H+ [periplasm] + Lactam N-Glucuronide Of R406 [periplasm] -> H+ [cytosol] + Lactam N-Glucuronide Of R406 [cytosol] | several | - | - | -
beta-glucuronidase reaction product export R406, periplasmatic | R406 [cytosol] -> R406 [periplasm] | several | - | - | -
R406 diffusion extracellular to periplasm | R406 [extracellular space] <-> R406 [periplasm] | several | - | - | -
Glucuronide R529 diffusion extracellular to periplasm | Glucuronide R529 [extracellular space] <-> Glucuronide R529 [periplasm] | several | - | - | -
Glucuronate transport in via proton symport Glucuronide R529, periplasmatic | H+ [periplasm] + Glucuronide R529 [periplasm] -> H+ [cytosol] + Glucuronide R529 [cytosol] | several | - | - | -
beta-glucuronidase reaction product export R529, periplasmatic | R529 [cytosol] -> R529 [periplasm] | several | - | - | -
R529 diffusion extracellular to periplasm | R529 [extracellular space] <-> R529 [periplasm] | several | - | - | -
R788 (Fostamatinib) diffusion extracellular to periplasm | R788 (Fostamatinib) [extracellular space] <-> R788 (Fostamatinib) [periplasm] | several | - | - | -
regorafenib-N-?î?Ö-glucuronide diffusion extracellular to periplasm | regorafenib-N-ß-glucuronide [extracellular space] <-> regorafenib-N-ß-glucuronide [periplasm] | several | - | - | -
Glucuronate transport in via proton symport regorafenib-glucuronide, periplasmatic | H+ [periplasm] + regorafenib-N-ß-glucuronide [periplasm] -> H+ [cytosol] + regorafenib-N-ß-glucuronide [cytosol] | several | - | - | -
beta-glucuronidase reaction product export regorafenib, periplasmatic | Regorafenib [cytosol] -> Regorafenib [periplasm] | several | - | - | -
Regorafenib diffusion extracellular to periplasm | Regorafenib [extracellular space] <-> Regorafenib [periplasm] | several | - | - | -
Repaglinide Acyl-Beta-D-Glucuronide diffusion extracellular to periplasm | Repaglinide Acyl-Beta-D-Glucuronide [extracellular space] <-> Repaglinide Acyl-Beta-D-Glucuronide [periplasm] | several | - | - | -
Glucuronate transport in via proton symport Repaglinide Acyl-Beta-D-Glucuronide, periplasmatic | H+ [periplasm] + Repaglinide Acyl-Beta-D-Glucuronide [periplasm] -> H+ [cytosol] + Repaglinide Acyl-Beta-D-Glucuronide [cytosol] | several | - | - | -
beta-glucuronidase reaction product export Repaglinide, periplasmatic | Repaglinide [cytosol] -> Repaglinide [periplasm] | several | - | - | -
Repaglinide diffusion extracellular to periplasm | Repaglinide [extracellular space] <-> Repaglinide [periplasm] | several | - | - | -
Riboflavin diffusion extracellular to periplasm | Riboflavin [extracellular space] <-> Riboflavin [periplasm] | several | - | - | -
riboflavin transport in via proton symport reversible, periplasmatic | H+ [periplasm] + Riboflavin [periplasm] <-> H+ [cytosol] + Riboflavin [cytosol] | several | - | - | -
D-ribose diffusion extracellular to periplasm | D-ribose [extracellular space] <-> D-ribose [periplasm] | several | - | - | -
D-ribose transport via ABC system, periplasmatic | ATP [cytosol] + H2O [cytosol] + D-ribose [periplasm] -> ADP [cytosol] + H+ [cytosol] + phosphate [cytosol] + D-ribose [cytosol] | several | 3.6.3.17 | - | -
D-ribose transport out via ABC system, periplasmatic | ATP [cytosol] + H2O [cytosol] + D-ribose [cytosol] -> ADP [cytosol] + H+ [cytosol] + phosphate [cytosol] + D-ribose [periplasm] | several | - | - | -
L-Rhamnose diffusion extracellular to periplasm | L-Rhamnose [extracellular space] <-> L-Rhamnose [periplasm] | several | - | - | -
L-rhamnose transport via proton symport, periplasmatic | H+ [periplasm] + L-Rhamnose [periplasm] <-> H+ [cytosol] + L-Rhamnose [cytosol] | several | - | - | -
SKF 104557 Carbamyl Glucuronide diffusion extracellular to periplasm | SKF 104557 Carbamyl Glucuronide [extracellular space] <-> SKF 104557 Carbamyl Glucuronide [periplasm] | several | - | - | -
Glucuronate transport in via proton symport SKF 104557 Carbamyl Glucuronide, periplasmatic | H+ [periplasm] + SKF 104557 Carbamyl Glucuronide [periplasm] -> H+ [cytosol] + SKF 104557 Carbamyl Glucuronide [cytosol] | several | - | - | -
beta-glucuronidase reaction product export SKF 104557  (N-Despropyl Ropinirole), periplasmatic | SKF 104557 (N-Despropyl Ropinirole) [cytosol] -> SKF 104557 (N-Despropyl Ropinirole) [periplasm] | several | - | - | -
SKF 104557  (N-Despropyl Ropinirole) diffusion extracellular to periplasm | SKF 104557 (N-Despropyl Ropinirole) [extracellular space] <-> SKF 104557 (N-Despropyl Ropinirole) [periplasm] | several | - | - | -
SKF 96990 Glucuronide diffusion extracellular to periplasm | SKF 96990 Glucuronide [extracellular space] <-> SKF 96990 Glucuronide [periplasm] | several | - | - | -
Glucuronate transport in via proton symport SKF 96990 Glucuronide, periplasmatic | H+ [periplasm] + SKF 96990 Glucuronide [periplasm] -> H+ [cytosol] + SKF 96990 Glucuronide [cytosol] | several | - | - | -
beta-glucuronidase reaction product export SKF 96990, periplasmatic | SKF 96990 [cytosol] -> SKF 96990 [periplasm] | several | - | - | -
SKF 96990 diffusion extracellular to periplasm | SKF 96990 [extracellular space] <-> SKF 96990 [periplasm] | several | - | - | -
SKF 89124 Glucuronide diffusion extracellular to periplasm | SKF 89124 Glucuronide [extracellular space] <-> SKF 89124 Glucuronide [periplasm] | several | - | - | -
Glucuronate transport in via proton symport SKF 89124 Glucuronide, periplasmatic | H+ [periplasm] + SKF 89124 Glucuronide [periplasm] -> H+ [cytosol] + SKF 89124 Glucuronide [cytosol] | several | - | - | -
beta-glucuronidase reaction product export Hydroxy Ropinirole, periplasmatic | Hydroxy Ropinirole [cytosol] -> Hydroxy Ropinirole [periplasm] | several | - | - | -
Hydroxy Ropinirole diffusion extracellular to periplasm | Hydroxy Ropinirole [extracellular space] <-> Hydroxy Ropinirole [periplasm] | several | - | - | -
rosuvastatin-glucuronide diffusion extracellular to periplasm | rosuvastatin-glucuronide [extracellular space] <-> rosuvastatin-glucuronide [periplasm] | several | - | - | -
Glucuronate transport in via proton symport rosuvastatin-glucuronide, periplasmatic | H+ [periplasm] + rosuvastatin-glucuronide [periplasm] -> H+ [cytosol] + rosuvastatin-glucuronide [cytosol] | several | - | - | -
beta-glucuronidase reaction product export rosuvastatin, periplasmatic | rosuvastatin [cytosol] -> rosuvastatin [periplasm] | several | - | - | -
rosuvastatin diffusion extracellular to periplasm | rosuvastatin [extracellular space] <-> rosuvastatin [periplasm] | several | - | - | -
R-6-Hydroxywarfarin Glucuronate diffusion extracellular to periplasm | R-6-Hydroxywarfarin Glucuronate [extracellular space] <-> R-6-Hydroxywarfarin Glucuronate [periplasm] | several | - | - | -
Glucuronate transport in via proton symport R-6-Hydroxywarfarin Glucuronate, periplasmatic | R-6-Hydroxywarfarin Glucuronate [periplasm] + H+ [periplasm] -> R-6-Hydroxywarfarin Glucuronate [cytosol] + H+ [cytosol] | several | - | - | -
beta-glucuronidase reaction product export R-6-Hydroxywarfarin, periplasmatic | R-6-Hydroxywarfarin [cytosol] -> R-6-Hydroxywarfarin [periplasm] | several | - | - | -
R-6-Hydroxywarfarin diffusion extracellular to periplasm | R-6-Hydroxywarfarin [extracellular space] <-> R-6-Hydroxywarfarin [periplasm] | several | - | - | -
R-7-Hydroxy Warfarin Glucuronate diffusion extracellular to periplasm | R-7-Hydroxy Warfarin Glucuronate [extracellular space] <-> R-7-Hydroxy Warfarin Glucuronate [periplasm] | several | - | - | -
Glucuronate transport in via proton symport R-7-Hydroxy Warfarin Glucuronate, periplasmatic | R-7-Hydroxy Warfarin Glucuronate [periplasm] + H+ [periplasm] -> R-7-Hydroxy Warfarin Glucuronate [cytosol] + H+ [cytosol] | several | - | - | -
beta-glucuronidase reaction product export R-7-Hydroxywarfarin, periplasmatic | R-7-Hydroxywarfarin [cytosol] -> R-7-Hydroxywarfarin [periplasm] | several | - | - | -
R-7-Hydroxywarfarin diffusion extracellular to periplasm | R-7-Hydroxywarfarin [extracellular space] <-> R-7-Hydroxywarfarin [periplasm] | several | - | - | -
R-8-Hydroxywarfarin Glucuronate diffusion extracellular to periplasm | R-8-Hydroxywarfarin Glucuronate [extracellular space] <-> R-8-Hydroxywarfarin Glucuronate [periplasm] | several | - | - | -
Glucuronate transport in via proton symport R-8-Hydroxywarfarin Glucuronate, periplasmatic | R-8-Hydroxywarfarin Glucuronate [periplasm] + H+ [periplasm] -> R-8-Hydroxywarfarin Glucuronate [cytosol] + H+ [cytosol] | several | - | - | -
beta-glucuronidase reaction product export R-8-Hydroxywarfarin, periplasmatic | R-8-Hydroxywarfarin [cytosol] -> R-8-Hydroxywarfarin [periplasm] | several | - | - | -
R-8-Hydroxywarfarin diffusion extracellular to periplasm | R-8-Hydroxywarfarin [extracellular space] <-> R-8-Hydroxywarfarin [periplasm] | several | - | - | -
Salicin diffusion extracellular to periplasm | Salicin [extracellular space] <-> Salicin [periplasm] | several | - | - | -
salicin transport via PEP:Pyr PTS, periplasmatic | Phosphoenolpyruvate [cytosol] + Salicin [periplasm] -> Pyruvate [cytosol] + Salicin 6-phosphate [cytosol] | several | - | - | -
D-glucitol diffusion extracellular to periplasm | D-glucitol [extracellular space] <-> D-glucitol [periplasm] | several | - | - | -
D sorbitol transport via PEPPyr PTS, periplasmatic | Phosphoenolpyruvate [cytosol] + D-glucitol [periplasm] -> Pyruvate [cytosol] + D-Sorbitol 6-phosphate [cytosol] | several | - | - | -
beta-glucuronidase reaction product export Sb-611855 (Intermediate Of M3), periplasmatic | Sb-611855 (Intermediate Of M3) [cytosol] -> Sb-611855 (Intermediate Of M3) [periplasm] | several | - | - | -
Sb-611855 (Intermediate Of M3) diffusion extracellular to periplasm | Sb-611855 (Intermediate Of M3) [extracellular space] <-> Sb-611855 (Intermediate Of M3) [periplasm] | several | - | - | -
beta-glucuronidase reaction product export Sb_Y (Intermediate Of M4), periplasmatic | Sb_Y (Intermediate Of M4) [cytosol] -> Sb_Y (Intermediate Of M4) [periplasm] | several | - | - | -
Sb_Y (Intermediate Of M4) diffusion extracellular to periplasm | Sb_Y (Intermediate Of M4) [extracellular space] <-> Sb_Y (Intermediate Of M4) [periplasm] | several | - | - | -
SCH 488128 diffusion extracellular to periplasm | SCH 488128 [extracellular space] <-> SCH 488128 [periplasm] | several | - | - | -

Subsystem: Transport, periplasmatic